# Biosynthesis of cofactors - Blochmannia endosymbiont of Camponotus (Colobopsis) obliquus 757
KEGG pathway ben01240
Organism: Blochmannia endosymbiont of Camponotus (Colobopsis) obliquus 757 (Prokaryotes > Bacteria > Enterobacteria > Blochmanniella)
The steps and any description are KEGG's general ones. This genome's genes are matched to them by orthology.
Class: Pathway map

## Pyrimidine ribonucleotide biosynthesis, UMP => UDP/UTP,CDP/CTP (module M00052, complete in this genome)
1) UMP <=> UDP. ATP + UMP <=> ADP + UDP (R00158, EC 2.7.4.22). Catalysed by uridylate kinase: pyrH (BOBLI757_275).
2) UDP <=> UTP. ATP + UDP <=> ADP + UTP (R00156, EC 2.7.4.6). Catalysed by nucleoside-diphosphate kinase: ndk (BOBLI757_539).
3) UTP => CTP. ATP + UTP + Ammonia <=> ADP + Orthophosphate + CTP (R00571, EC 6.3.4.2). Catalysed by CTP synthase: pyrG (BOBLI757_156). Alternatively: ATP + UTP + L-Glutamine + H2O <=> ADP + Orthophosphate + CTP + L-Glutamate (R00573, EC 6.3.4.2). Catalysed by CTP synthase: pyrG.
4) CTP <=> CDP. ATP + CDP <=> ADP + CTP (R00570, EC 2.7.4.6). Catalysed by nucleoside-diphosphate kinase: ndk.

## Adenine ribonucleotide biosynthesis, IMP => ADP,ATP (module M00049, complete in this genome)
1) IMP => N6-(1,2-Dicarboxyethyl)-AMP. GTP + IMP + L-Aspartate <=> GDP + Orthophosphate + N6-(1,2-Dicarboxyethyl)-AMP (R01135, EC 6.3.4.4). Catalysed by adenylosuccinate synthase: purA (BOBLI757_084).
2) N6-(1,2-Dicarboxyethyl)-AMP => AMP. N6-(1,2-Dicarboxyethyl)-AMP <=> Fumarate + AMP (R01083, EC 4.3.2.2). Catalysed by adenylosuccinate lyase: purB (BOBLI757_395).
3) AMP => ADP. ATP + AMP <=> 2 ADP (R00127, EC 2.7.4.3). Catalysed by adenylate kinase: adk (BOBLI757_306).
4) ADP => ATP. ATP + NDP <=> ADP + Nucleoside triphosphate (R00331, EC 2.7.4.6). Catalysed by nucleoside-diphosphate kinase: ndk.

## Ubiquinone biosynthesis, prokaryotes, chorismate (+ polyprenyl-PP) => ubiquinol (module M00117, partly present)
1) Chorismate <=> 4-Hydroxybenzoate. Reaction R01302. No gene is listed for this step.
2) 4-Hydroxybenzoate + all-trans-Polyprenyl diphosphate => 4-Hydroxy-3-polyprenylbenzoate. all-trans-Polyprenyl diphosphate + 4-Hydroxybenzoate <=> 4-Hydroxy-3-polyprenylbenzoate + Diphosphate (R05000, EC 2.5.1.39). Catalysed by 4-hydroxybenzoate polyprenyltransferase: ubiA (BOBLI757_025).
3) 4-Hydroxy-3-polyprenylbenzoate => 2-Polyprenylphenol. 2-Polyprenylphenol + CO2 <=> 4-Hydroxy-3-polyprenylbenzoate (R04985, EC 4.1.1.98). Catalysed by 4-hydroxy-3-polyprenylbenzoate decarboxylase: ubiD (BOBLI757_633); flavin prenyltransferase: ubiX (BOBLI757_378).
4) 2-Polyprenylphenol => 2-Polyprenyl-6-hydroxyphenol. 2-Polyprenylphenol + NADPH + H+ + Oxygen <=> 2-Polyprenyl-6-hydroxyphenol + NADP+ + H2O (R08768, EC 1.14.13.240). Catalysed by 2-polyprenylphenol 6-hydroxylase: visC (BOBLI757_260).
5) 2-Polyprenyl-6-hydroxyphenol => 2-Polyprenyl-6-methoxyphenol. 2-Polyprenyl-6-hydroxyphenol + S-Adenosyl-L-methionine <=> 2-Polyprenyl-6-methoxyphenol + S-Adenosyl-L-homocysteine (R08769, EC 2.1.1.222). Catalysed by 2-polyprenyl-6-hydroxyphenyl methylase / 3-demethylubiquinone-9 3-methyltransferase: ubiG (BOBLI757_482).
6) 2-Polyprenyl-6-methoxyphenol => 2-Methoxy-6-all-trans-polyprenyl-1,4-benzoquinol. 2-Polyprenyl-6-methoxyphenol + Oxygen <=> 2-Methoxy-6-all-trans-polyprenyl-1,4-benzoquinol + H2O (R12658, EC 1.14.13.-). Catalysed by 2-octaprenyl-6-methoxyphenol hydroxylase: ubiH (BOBLI757_259).
7) 2-Methoxy-6-all-trans-polyprenyl-1,4-benzoquinol => 5-Methoxy-2-methyl-3-(all-trans-polyprenyl)benzene-1,4-diol. S-Adenosyl-L-methionine + 2-Methoxy-6-all-trans-polyprenyl-1,4-benzoquinol <=> S-Adenosyl-L-homocysteine + 5-Methoxy-2-methyl-3-(all-trans-polyprenyl)benzene-1,4-diol (R09737, EC 2.1.1.201). Catalysed by demethylmenaquinone methyltransferase / 2-methoxy-6-polyprenyl-1,4-benzoquinol methylase: ubiE (BOBLI757_635).
8) 5-Methoxy-2-methyl-3-(all-trans-polyprenyl)benzene-1,4-diol => 3-Demethylubiquinol. 5-Methoxy-2-methyl-3-(all-trans-polyprenyl)benzene-1,4-diol + Reduced acceptor + Oxygen <=> 3-Demethylubiquinol + Acceptor + H2O (R12067, EC 1.14.99.60). Catalysed by 3-demethoxyubiquinol 3-hydroxylase: ubiF (BOBLI757_322).
9) 3-Demethylubiquinol => Ubiquinol. S-Adenosyl-L-methionine + 3-Demethylubiquinol <=> S-Adenosyl-L-homocysteine + Ubiquinol (R12657, EC 2.1.1.64). Catalysed by 2-polyprenyl-6-hydroxyphenyl methylase / 3-demethylubiquinone-9 3-methyltransferase: ubiG.

## Pimeloyl-ACP biosynthesis, BioC-BioH pathway, malonyl-ACP => pimeloyl-ACP (module M00572, partly present)
1) Malonyl-[acyl-carrier protein] => Malonyl-[acp] methyl ester. Reaction R09543. No gene is listed for this step.
2) Malonyl-[acp] methyl ester => 3-Ketoglutaryl-[acp] methyl ester. Malonyl-[acp] methyl ester + Malonyl-[acyl-carrier protein] <=> 3-Ketoglutaryl-[acp] methyl ester + CO2 + Acyl-carrier protein (R10115, EC 2.3.1.41). Catalysed by 3-oxoacyl-[acyl-carrier-protein] synthase I: fabB (BOBLI757_503).
3) 3-Ketoglutaryl-[acp] methyl ester => 3-Hydroxyglutaryl-[acp] methyl ester. 3-Ketoglutaryl-[acp] methyl ester + NADPH + H+ <=> 3-Hydroxyglutaryl-[acp] methyl ester + NADP+ (R10116, EC 1.1.1.100). Catalysed by 3-oxoacyl-[acyl-carrier protein] reductase: fabG (BOBLI757_407).
4) 3-Hydroxyglutaryl-[acp] methyl ester => Enoylglutaryl-[acp] methyl ester. 3-Hydroxyglutaryl-[acp] methyl ester <=> Enoylglutaryl-[acp] methyl ester + H2O (R10117, EC 4.2.1.59). Catalysed by 3-hydroxyacyl-[acyl-carrier-protein] dehydratase: fabZ (BOBLI757_284).
5) Enoylglutaryl-[acp] methyl ester => Glutaryl-[acp] methyl ester. Enoylglutaryl-[acp] methyl ester + NADPH + H+ <=> Glutaryl-[acp] methyl ester + NADP+ (R10118, EC 1.3.1.10). Catalysed by enoyl-[acyl-carrier protein] reductase I: fabI (BOBLI757_422).
6) Glutaryl-[acp] methyl ester => 3-Ketopimeloyl-[acp] methyl ester. Glutaryl-[acp] methyl ester + Malonyl-[acyl-carrier protein] <=> 3-Ketopimeloyl-[acp] methyl ester + CO2 + Acyl-carrier protein (R10119, EC 2.3.1.41). Catalysed by 3-oxoacyl-[acyl-carrier-protein] synthase I: fabB.
7) 3-Ketopimeloyl-[acp] methyl ester => 3-Hydroxypimeloyl-[acp] methyl ester. 3-Ketopimeloyl-[acp] methyl ester + NADPH + H+ <=> 3-Hydroxypimeloyl-[acp] methyl ester + NADP+ (R10120, EC 1.1.1.100). Catalysed by 3-oxoacyl-[acyl-carrier protein] reductase: fabG.
8) 3-Hydroxypimeloyl-[acp] methyl ester => Enoylpimeloyl-[acp] methyl ester. 3-Hydroxypimeloyl-[acp] methyl ester <=> Enoylpimeloyl-[acp] methyl ester + H2O (R10121, EC 4.2.1.59). Catalysed by 3-hydroxyacyl-[acyl-carrier-protein] dehydratase: fabZ.
9) Enoylpimeloyl-[acp] methyl ester => Pimeloyl-[acyl-carrier protein] methyl ester. Enoylpimeloyl-[acp] methyl ester + NADPH + H+ <=> Pimeloyl-[acyl-carrier protein] methyl ester + NADP+ (R10122, EC 1.3.1.10). Catalysed by enoyl-[acyl-carrier protein] reductase I: fabI.
10) Pimeloyl-[acyl-carrier protein] methyl ester => Pimeloyl-[acyl-carrier protein]. Reaction R09725. No gene is listed for this step.

## Siroheme biosynthesis, glutamyl-tRNA => siroheme (module M00846, partly present)
1) L-Glutamyl-tRNA(Glu) => (S)-4-Amino-5-oxopentanoate. Reaction R04109. No gene is listed for this step.
2) (S)-4-Amino-5-oxopentanoate => 5-Aminolevulinate. Reaction R02272. No gene is listed for this step.
3) 5-Aminolevulinate => Porphobilinogen. Reaction R00036. No gene is listed for this step.
4) Porphobilinogen => Hydroxymethylbilane. 4 Porphobilinogen + H2O <=> Hydroxymethylbilane + 4 Ammonia (R00084, EC 2.5.1.61). Catalysed by hydroxymethylbilane synthase: hemC (BOBLI757_589).
5) Hydroxymethylbilane => Uroporphyrinogen III. Hydroxymethylbilane <=> Uroporphyrinogen III + H2O (R03165, EC 4.2.1.75). Catalysed by uroporphyrinogen-III synthase: hemD (BOBLI757_590).
6) Uroporphyrinogen III => Precorrin 2. 2 S-Adenosyl-L-methionine + Uroporphyrinogen III <=> 2 S-Adenosyl-L-homocysteine + Precorrin 2 (R03194, EC 2.1.1.107). Catalysed by uroporphyrin-III C-methyltransferase / precorrin-2 dehydrogenase / sirohydrochlorin ferrochelatase: cysG (BOBLI757_161).
7) Precorrin 2 => Sirohydrochlorin. Precorrin 2 + NAD+ <=> Sirohydrochlorin + NADH + H+ (R03947, EC 1.3.1.76). Catalysed by uroporphyrin-III C-methyltransferase / precorrin-2 dehydrogenase / sirohydrochlorin ferrochelatase: cysG.
8) Sirohydrochlorin => Siroheme. Siroheme + 2 H+ <=> Fe2+ + Sirohydrochlorin (R02864, EC 4.99.1.4). Catalysed by uroporphyrin-III C-methyltransferase / precorrin-2 dehydrogenase / sirohydrochlorin ferrochelatase: cysG.

## C1-unit interconversion, prokaryotes (module M00140, partly present)
1) Tetrahydrofolate => 5,10-Methylenetetrahydrofolate. 5,10-Methylenetetrahydrofolate + Glycine + H2O <=> Tetrahydrofolate + L-Serine (R00945, EC 2.1.2.1). Catalysed by glycine hydroxymethyltransferase: glyA (BOBLI757_542).
2) 5,10-Methylenetetrahydrofolate <=> 5,10-Methenyltetrahydrofolate. 5,10-Methylenetetrahydrofolate + NADP+ <=> 5,10-Methenyltetrahydrofolate + NADPH (R01220, EC 1.5.1.5). Catalysed by methylenetetrahydrofolate dehydrogenase (NADP+) / methenyltetrahydrofolate cyclohydrolase: folD (BOBLI757_309).
3) 5,10-Methenyltetrahydrofolate <=> 10-Formyltetrahydrofolate. 5,10-Methenyltetrahydrofolate + H2O <=> 10-Formyltetrahydrofolate + H+ (R01655, EC 3.5.4.9). Catalysed by methylenetetrahydrofolate dehydrogenase (NADP+) / methenyltetrahydrofolate cyclohydrolase: folD.
4) 10-Formyltetrahydrofolate => Tetrahydrofolate. Reaction R00943. No gene is listed for this step.

## Further reactions
  L-Glutamate => L-Glutamyl-tRNA(Glu). tRNA(Glu) + L-Glutamate + ATP <=> L-Glutamyl-tRNA(Glu) + Diphosphate + AMP (R05578, EC 6.1.1.17). Catalysed by glutamyl-tRNA synthetase: gltX (BOBLI757_508).
  Riboflavin => FMN. ATP + Riboflavin <=> ADP + FMN (R00549, EC 2.7.1.26). Catalysed by riboflavin kinase / FMN adenylyltransferase: ribF (BOBLI757_118).
  FMN => FAD. ATP + FMN <=> Diphosphate + FAD (R00161, EC 2.7.7.2). Catalysed by riboflavin kinase / FMN adenylyltransferase: ribF.
  Adenylyl-[sulfur-carrier protein] => Thiocarboxy-[sulfur-carrier protein]. [Enzyme]-S-sulfanylcysteine + Adenylyl-[sulfur-carrier protein] + Reduced acceptor <=> AMP + Thiocarboxy-[sulfur-carrier protein] + [Enzyme]-cysteine + Acceptor (R07461, EC 2.8.1.4). Catalysed by tRNA uracil 4-sulfurtransferase: thiI (BOBLI757_239).
  Demethylmenaquinol => Menaquinol. Demethylmenaquinol + S-Adenosyl-L-methionine <=> Menaquinol + S-Adenosyl-L-homocysteine (R09736, EC 2.1.1.163). Catalysed by demethylmenaquinone methyltransferase / 2-methoxy-6-polyprenyl-1,4-benzoquinol methylase: ubiE.
  7,8-Dihydroneopterin => 6-(Hydroxymethyl)-7,8-dihydropterin. 7,8-Dihydroneopterin <=> Glycolaldehyde + 6-(Hydroxymethyl)-7,8-dihydropterin (R03504, EC 4.1.2.25). Catalysed by 7,8-dihydroneopterin aldolase/epimerase/oxygenase: folB (BOBLI757_061).
  6-(Hydroxymethyl)-7,8-dihydropterin => Dihydropteroate. 6-(Hydroxymethyl)-7,8-dihydropterin + 4-Aminobenzoate <=> Dihydropteroate + H2O (R03066, EC 2.5.1.15). Catalysed by dihydropteroate synthase: folP (BOBLI757_098).
  6-Hydroxymethyl-7,8-dihydropterin diphosphate => Dihydropteroate. 6-Hydroxymethyl-7,8-dihydropterin diphosphate + 4-Aminobenzoate <=> Diphosphate + Dihydropteroate (R03067, EC 2.5.1.15). Catalysed by dihydropteroate synthase: folP.
  Dihydropteroate => Dihydrofolate. ATP + Dihydropteroate + L-Glutamate <=> ADP + Orthophosphate + Dihydrofolate (R02237, EC 6.3.2.12, 6.3.2.17). Catalysed by dihydrofolate synthase / folylpolyglutamate synthase: folC (BOBLI757_499).
  Dihydrofolate <=> Tetrahydrofolate. Tetrahydrofolate + NAD+ <=> Dihydrofolate + NADH + H+ (R00936, EC 1.5.1.3). Catalysed by dihydrofolate reductase: folA (BOBLI757_125).
  Dihydrofolate <=> Tetrahydrofolate. Tetrahydrofolate + NADP+ <=> Dihydrofolate + NADPH + H+ (R00939, EC 1.5.1.3). Catalysed by dihydrofolate reductase: folA.
  D-Glucose 1-phosphate => UDP-glucose. UTP + D-Glucose 1-phosphate <=> Diphosphate + UDP-glucose (R00289, EC 2.7.7.9). Catalysed by UTP--glucose-1-phosphate uridylyltransferase: galU (BOBLI757_439).
  2-Oxo-3-hydroxy-4-phosphobutanoate <=> O-Phospho-4-hydroxy-L-threonine. O-Phospho-4-hydroxy-L-threonine + 2-Oxoglutarate <=> 2-Oxo-3-hydroxy-4-phosphobutanoate + L-Glutamate (R05085, EC 2.6.1.52). Catalysed by phosphoserine aminotransferase: serC (BOBLI757_386).
  L-Glutamine => Carbamoyl phosphate. 2 ATP + L-Glutamine + HCO3- + H2O <=> 2 ADP + Orthophosphate + L-Glutamate + Carbamoyl phosphate (R00575, EC 6.3.5.5). Catalysed by carbamoyl-phosphate synthase large subunit: carB (BOBLI757_124); carbamoyl-phosphate synthase small subunit: carA (BOBLI757_123).
  L-Valine <=> 3-Methyl-2-oxobutanoic acid. L-Valine + 2-Oxoglutarate <=> 3-Methyl-2-oxobutanoic acid + L-Glutamate (R01214, EC 2.6.1.42). Catalysed by branched-chain amino acid aminotransferase: ilvE (BOBLI757_599).
  Chorismate => 4-Amino-4-deoxychorismate. Chorismate + L-Glutamine <=> 4-Amino-4-deoxychorismate + L-Glutamate (R01716, EC 2.6.1.85). Catalysed by para-aminobenzoate synthetase component II: pabA (BOBLI757_575); para-aminobenzoate synthetase component I: pabB (BOBLI757_448).
  4-Amino-4-deoxychorismate => 4-Aminobenzoate. 4-Amino-4-deoxychorismate <=> 4-Aminobenzoate + Pyruvate (R05553, EC 4.1.3.38). Catalysed by 4-amino-4-deoxychorismate lyase: pabC (BOBLI757_405).
  Heme => Heme O. Heme + H2O + trans,trans-Farnesyl diphosphate <=> Heme O + Diphosphate (R07411, EC 2.5.1.141). Catalysed by heme o synthase: cyoE (BOBLI757_241).
  GTP => 7,8-Dihydroneopterin 3'-triphosphate. GTP + H2O <=> 7,8-Dihydroneopterin 3'-triphosphate + Formate (R00424, EC 3.5.4.16). Catalysed by GTP cyclohydrolase IA: folE (BOBLI757_477).
  NAD+ => NADP+. ATP + NAD+ <=> ADP + NADP+ (R00104, EC 2.7.1.23). Catalysed by NAD+ kinase: ppnK (BOBLI757_552).
  Dihydrofolate <=> Folate. Dihydrofolate + NAD+ <=> Folate + NADH + H+ (R02235, EC 1.5.1.3). Catalysed by dihydrofolate reductase: folA.
  Folate => Tetrahydrofolate. Tetrahydrofolate + 2 NAD+ <=> Folate + 2 NADH + 2 H+ (R00937, EC 1.5.1.3). Catalysed by dihydrofolate reductase: folA.
  Tetrahydrofolate <=> THF-L-glutamate. ATP + Tetrahydrofolate + L-Glutamate <=> ADP + Orthophosphate + THF-L-glutamate (R00942, EC 6.3.2.17). Catalysed by dihydrofolate synthase / folylpolyglutamate synthase: folC.
  Folate => Tetrahydrofolate. Tetrahydrofolate + 2 NADP+ <=> Folate + 2 NADPH + 2 H+ (R00940, EC 1.5.1.3). Catalysed by dihydrofolate reductase: folA.
  Dihydrofolate <=> Folate. Dihydrofolate + NADP+ <=> Folate + NADPH + H+ (R02236, EC 1.5.1.3). Catalysed by dihydrofolate reductase: folA.
  Enzyme N6-(dihydrolipoyl)lysine <=> Enzyme N6-(lipoyl)lysine. Enzyme N6-(dihydrolipoyl)lysine + NAD+ <=> Enzyme N6-(lipoyl)lysine + NADH + H+ (R07618, EC 1.8.1.4). Catalysed by dihydrolipoyl dehydrogenase: lpdA (BOBLI757_151).
  L-Methionine => S-Adenosyl-L-methionine. Orthophosphate + Diphosphate + S-Adenosyl-L-methionine <=> ATP + L-Methionine + H2O (R00177, EC 2.5.1.6). Catalysed by S-adenosylmethionine synthetase: metK (BOBLI757_252).
  L-Cysteine => [Enzyme]-S-sulfanylcysteine. [Enzyme]-cysteine + L-Cysteine <=> [Enzyme]-S-sulfanylcysteine + L-Alanine (R07460, EC 2.8.1.7). Catalysed by cysteine desulfurase: iscS (BOBLI757_540).
  Octanoic acid => [Lipoyl-carrier protein E2]-N6-octanoyl-L-lysine. ATP + Octanoic acid + Lipoyl-carrier protein E2 <=> [Lipoyl-carrier protein E2]-N6-octanoyl-L-lysine + AMP + Diphosphate (R12429, EC 6.3.1.20). Catalysed by lipoate---protein ligase: lplA (BOBLI757_362).
  7,8-Dihydrobiopterin => Tetrahydrobiopterin. Tetrahydrobiopterin + NADP+ <=> 7,8-Dihydrobiopterin + NADPH + H+ (R11765, EC 1.5.1.3). Catalysed by dihydrofolate reductase: folA.
  THF-polyglutamate <=> THF-polyglutamate. ATP + THF-polyglutamate(n) + L-Glutamate <=> ADP + Orthophosphate + THF-polyglutamate(n+1) (R04241, EC 6.3.2.17). Catalysed by dihydrofolate synthase / folylpolyglutamate synthase: folC.

## Other genes on the map
  folK (BOBLI757_152): 2-amino-4-hydroxy-6-hydroxymethyldihydropteridine pyrophosphokinase [K00950; EC 2.7.6.3]

## Modules complete in this genome
  Adenine ribonucleotide biosynthesis, IMP => ADP,ATP (M00049)
  Pyrimidine ribonucleotide biosynthesis, UMP => UDP/UTP,CDP/CTP (M00052)
